One subsystem of 364317.0 (lanl/friendlyNets), a genome-scale metabolic model of Verminephrobacter eiseniae: 18 reactions and 38 genes.
The model file names no subsystems; reactions are grouped by the subsystem or pathway that their identifiers have in BiGG, VMH, KEGG or MetaCyc, so a group may be only a fragment of its pathway.

1. D-Glyceraldehyde-3-phosphate:NAD+ oxidoreductase(phosphorylating), EC 1.2.1.12, 1.2.1.59
   NAD + Phosphate + Glyceraldehyde3-phosphate <-> 1,3-Bisphospho-D-glycerate + NADH + H+  (cytosol)
   Genes: WP_265306933.1

2. ATP:3-phospho-D-glycerate 1-phosphotransferase, EC 2.7.2.3
   3-Phosphoglycerate + ATP <-> ADP + 1,3-Bisphospho-D-glycerate  (cytosol)
   Genes: WP_265305217.1

3. beta-D-Glucose 6-phosphate ketol-isomerase, EC 5.3.1.9
   beta-D-Glucose 6-phosphate <-> D-fructose-6-phosphate  (cytosol)
   Genes: WP_265657491.1 or WP_265307682.1

4. (S)-Lactate:NAD+ oxidoreductase, EC 1.1.1.27
   NAD + L-Lactate <-> NADH + Pyruvate + H+  (cytosol)
   Genes: WP_265302205.1 or WP_265304405.1

5. ATP:pyruvate 2-O-phosphotransferase, EC 2.7.1.40
   ATP + Pyruvate -> ADP + Phosphoenolpyruvate + H+  (cytosol)
   Genes: WP_265306727.1

6. 2-phospho-D-glycerate hydro-lyase (phosphoenolpyruvate-forming), EC 4.2.1.11
   2-Phospho-D-glycerate <-> H2O + Phosphoenolpyruvate  (cytosol)
   Genes: WP_011810392.1 or WP_265304226.1

7. pyruvate:thiamin diphosphate acetaldehydetransferase (decarboxylating), EC 1.2.4.1, 2.2.1.6, 4.1.1.1
   Pyruvate + TPP + H+ -> CO2 + 2-Hydroxyethyl-ThPP  (cytosol)
   Genes: WP_265305456.1 or (WP_011809507.1 and WP_265305604.1)

8. 2-(alpha-Hydroxyethyl)thiamine diphosphate:lipoamide, EC 1.2.4.1
   Lipoamide + 2-Hydroxyethyl-ThPP <-> TPP + S-Acetyldihydrolipoamide  (cytosol)
   Genes: WP_265305456.1

9. acetyl-CoA:enzyme N6-(dihydrolipoyl)lysine S-acetyltransferase, EC 2.3.1.12
   Acetyl-CoA + Dihydrolipoamide <-> CoA + S-Acetyldihydrolipoamide  (cytosol)
   Genes: WP_265305457.1

10. D-glyceraldehyde-3-phosphate aldose-ketose-isomerase, EC 5.3.1.1
   Glyceraldehyde3-phosphate <-> Glycerone-phosphate  (cytosol)
   Genes: WP_265297503.1

11. 2-Phospho-D-glycerate 2,3-phosphomutase, EC 5.4.2.1, 5.4.2.11, 5.4.2.12
   2-Phospho-D-glycerate <-> 3-Phosphoglycerate  (cytosol)
   Genes: WP_265306820.1

12. Ethanol:NAD+ oxidoreductase, EC 1.1.1.1, 1.1.1.71
   Ethanol + NAD <-> NADH + H+ + Acetaldehyde  (cytosol)
   Genes: WP_265304674.1 or WP_265304514.1 or WP_265305503.1 or WP_265306794.1

13. Acetaldehyde:NAD+ oxidoreductase, EC 1.2.1.3, 1.2.1.5
   H2O + NAD + Acetaldehyde -> NADH + Acetate + 2 H+  (cytosol)
   Genes: WP_265300108.1 or WP_265304023.1 or WP_265304892.1 or WP_265307516.1 or WP_265307396.1 or WP_265304503.1 or WP_265304831.1 or WP_265307419.1 or WP_265297744.1 or WP_265304834.1

14. Acetate:CoA ligase (ADP-forming), EC 6.2.1.13
   Acetate + ATP + CoA -> ADP + Phosphate + Acetyl-CoA  (cytosol)
   Genes: WP_265305559.1 or WP_265304697.1 or WP_265306895.1 or WP_265303893.1

15. Acetate:CoA ligase (AMP-forming), EC 6.2.1.1
   ATP + CoA + Acetate -> PPi + AMP + Acetyl-CoA + H+  (cytosol)
   Genes: WP_265304612.1

16. Acetaldehyde:NADP+ oxidoreductase, EC 1.2.1.3, 1.2.1.4, 1.2.1.5
   H2O + NADP + Acetaldehyde <-> NADPH + Acetate + 2 H+  (cytosol)
   Genes: WP_265306225.1

17. alpha-D-Glucose 1-phosphate 1,6-phosphomutase, EC 5.4.2.2, 5.4.2.5
   Glucose-1-phosphate <-> D-glucose-6-phosphate  (cytosol)
   Genes: WP_265307296.1

18. D-glucose 1-epimerase, EC 5.1.3.3
   D-Glucose <-> beta-D-Glucose  (cytosol)
   Genes: WP_265306001.1 or WP_265305999.1

Subsystem: Glycolysis / Gluconeogenesis